Pathway: Valine, leucine and isoleucine degradation - Salmonella enterica subsp. enterica serovar Dublin
KEGG pathway sed00280
Organism: Salmonella enterica subsp. enterica serovar Dublin (Prokaryotes > Bacteria > Enterobacteria > Salmonella)
Genes are placed on KEGG's reference pathway by orthology. The organism may not use every step.
Class: Metabolism > Amino acid metabolism

Reactions
L-Leucine <=> 4-Methyl-2-oxopentanoate. L-Leucine + 2-Oxoglutarate <=> 4-Methyl-2-oxopentanoate + L-Glutamate (R01090, EC 2.6.1.42). Catalysed by branched-chain amino acid aminotransferase: ilvE (SeD_A4293).
Enzyme N6-(dihydrolipoyl)lysine => Enzyme N6-(lipoyl)lysine. Enzyme N6-(dihydrolipoyl)lysine + NAD+ <=> Enzyme N6-(lipoyl)lysine + NADH + H+ (R07618, EC 1.8.1.4). Catalysed by dihydrolipoyl dehydrogenase: lpdA (SeD_A0167).
3-Methylbutanoyl-CoA => 3-Methylcrotonyl-CoA. 3-Methylbutanoyl-CoA + FAD <=> 3-Methylcrotonyl-CoA + FADH2 (R04095, EC 1.3.8.7). Catalysed by acyl-CoA dehydrogenase: SeD_A0960.
(S)-2-Methylbutanoyl-CoA => 2-Methylbut-2-enoyl-CoA. (S)-2-Methylbutanoyl-CoA + Acceptor <=> 2-Methylbut-2-enoyl-CoA + Reduced acceptor (R03172, EC 1.3.8.7). Catalysed by acyl-CoA dehydrogenase: SeD_A0960.
2-Methylbut-2-enoyl-CoA => (2S,3S)-3-Hydroxy-2-methylbutanoyl-CoA. (2S,3S)-3-Hydroxy-2-methylbutanoyl-CoA <=> 2-Methylbut-2-enoyl-CoA + H2O (R04204, EC 4.2.1.17). Catalysed by 3-hydroxyacyl-CoA dehydrogenase / enoyl-CoA hydratase / 3-hydroxybutyryl-CoA epimerase: fadJ (SeD_A2742); 3-hydroxyacyl-CoA dehydrogenase / enoyl-CoA hydratase / 3-hydroxybutyryl-CoA epimerase / enoyl-CoA isomerase: fadB (SeD_A4369).
(2S,3S)-3-Hydroxy-2-methylbutanoyl-CoA <=> 2-Methylacetoacetyl-CoA. (2S,3S)-3-Hydroxy-2-methylbutanoyl-CoA + NAD+ <=> 2-Methylacetoacetyl-CoA + NADH + H+ (R04203, EC 1.1.1.35). Catalysed by 3-hydroxyacyl-CoA dehydrogenase / enoyl-CoA hydratase / 3-hydroxybutyryl-CoA epimerase: fadJ; 3-hydroxyacyl-CoA dehydrogenase / enoyl-CoA hydratase / 3-hydroxybutyryl-CoA epimerase / enoyl-CoA isomerase: fadB.
2-Methylacetoacetyl-CoA => Propanoyl-CoA + Acetyl-CoA. Propanoyl-CoA + Acetyl-CoA <=> CoA + 2-Methylacetoacetyl-CoA (R00927, EC 2.3.1.16). Catalysed by acetyl-CoA acyltransferase: fadI (SeD_A2743), fadA (SeD_A4368).
Acetyl-CoA <=> Acetoacetyl-CoA. 2 Acetyl-CoA <=> CoA + Acetoacetyl-CoA (R00238, EC 2.3.1.16, 2.3.1.9). Catalysed by acetyl-CoA C-acetyltransferase: SeD_A3352; acetyl-CoA acyltransferase: fadI, fadA.
2-Methylpropanoyl-CoA => 2-Methylprop-2-enoyl-CoA. 2-Methylpropanoyl-CoA + Acceptor <=> 2-Methylprop-2-enoyl-CoA + Reduced acceptor (R02661, EC 1.3.8.7). Catalysed by acyl-CoA dehydrogenase: SeD_A0960.
2-Methylprop-2-enoyl-CoA => (S)-3-Hydroxyisobutyryl-CoA. 2-Methylprop-2-enoyl-CoA + H2O <=> (S)-3-Hydroxyisobutyryl-CoA (R04224, EC 4.2.1.17). Catalysed by 3-hydroxyacyl-CoA dehydrogenase / enoyl-CoA hydratase / 3-hydroxybutyryl-CoA epimerase: fadJ; 3-hydroxyacyl-CoA dehydrogenase / enoyl-CoA hydratase / 3-hydroxybutyryl-CoA epimerase / enoyl-CoA isomerase: fadB.
3-Methylcrotonyl-CoA <=> 3-Hydroxyisovaleryl-CoA. 3-Hydroxyisovaleryl-CoA <=> 3-Methylcrotonyl-CoA + H2O (R04137, EC 4.2.1.17). Catalysed by 3-hydroxyacyl-CoA dehydrogenase / enoyl-CoA hydratase / 3-hydroxybutyryl-CoA epimerase: fadJ; 3-hydroxyacyl-CoA dehydrogenase / enoyl-CoA hydratase / 3-hydroxybutyryl-CoA epimerase / enoyl-CoA isomerase: fadB.
L-Valine <=> 3-Methyl-2-oxobutanoic acid. L-Valine + 2-Oxoglutarate <=> 3-Methyl-2-oxobutanoic acid + L-Glutamate (R01214, EC 2.6.1.42). Catalysed by branched-chain amino acid aminotransferase: ilvE.
L-Isoleucine <=> (S)-3-Methyl-2-oxopentanoic acid. L-Isoleucine + 2-Oxoglutarate <=> (S)-3-Methyl-2-oxopentanoic acid + L-Glutamate (R02199, EC 2.6.1.42). Catalysed by branched-chain amino acid aminotransferase: ilvE.
